One subsystem of SRR9275369.asm1 (Gibbons-Lab/2021_microbiome_course_data), a genome-scale metabolic model of an organism or community that the file does not name: 5 reactions and 3 genes.
The model file names no subsystems; reactions are grouped by the subsystem or pathway that their identifiers have in BiGG, VMH, KEGG or MetaCyc, so a group may be only a fragment of its pathway.

reaction | equation | compartment | EC | gene rule | PMID
Dihydrofolate:NAD+ oxidoreductase | Folate + H+ + NADH -> 7,8-Dihydrofolate + NAD+ | cytosol | 1.5.1.3 | k141_51_132 | -
Dihydroneopterin aldolase | Dihydroneopterin -> 2 Amino 4 hydroxy 6 hydroxymethyl 7 8 dihydropteridine + Glycolaldehyde | cytosol | - | k141_51_146 | -
Dihydropteroate synthase | 2 Amino 4 hydroxy 6 hydroxymethyl 7 8 dihydropteridine + 4-Aminobenzoate -> Dihydropteroate + H2O | cytosol | - | k141_51_145 | -
5,6,7,8-Tetrahydrofolate:NAD+ oxidoreductase | Folate + 2 H+ + 2 NADH -> 2 NAD+ + 5,6,7,8-Tetrahydrofolate | cytosol | 1.5.1.3 | k141_51_132 | -
5,6,7,8-Tetrahydrofolate:NADP+ oxidoreductase | Folate + 2 H+ + 2 NADPH -> 2 NADP+ + 5,6,7,8-Tetrahydrofolate | cytosol | 1.5.1.3 | k141_51_132 | -

Subsystem: Folate biosynthesis